merlinH99 (sysyboom/iCNG99): Nucleotide metabolism
Organism: an organism or community that the file does not name
9 reactions and 7 genes.

1. ATP + AMP => 2 ADP (R00127), EC 2.7.4.3
   ATP + AMP → 2 ADP  (system)
   Genes: XP_012053871 or XP_012052902

2. dUMP + 5,10-Methylenetetrahydrofolate => Dihydrofolate + dTMP (R02101), EC 2.1.1.45
   dUMP + 5,10-Methylenetetrahydrofolate → dTMP + Dihydrofolate  (system)
   Genes: XP_012052150

3. dTTP + H2O <=> dTMP + Diphosphate (R11323), EC 3.6.1.9
   dTTP + H2O ⇌ dTMP + Diphosphate  (system)
   Genes: XP_012046649

4. GTP + IMP + L-Aspartate => GDP + Orthophosphate + N6-(1,2-Dicarboxyethyl)-AMP (R01135), EC 6.3.4.4
   L-Aspartate + GTP + IMP → GDP + Orthophosphate + N6-(1,2-Dicarboxyethyl)-AMP  (system)
   Genes: XP_012048181

5. ATP + dAMP => ADP + dADP (R01547), EC 2.7.4.11, 2.7.4.3
   ATP + dAMP → ADP + dADP  (system)
   Genes: XP_012049167 or XP_012049141 or XP_012049167 or XP_012049141 or XP_012052902

6. UTP + H2O => UMP + Diphosphate (R00662), EC 3.6.1.9
   UTP + H2O → Diphosphate + UMP  (system)
   Genes: XP_012046649

7. CTP + H2O => CMP + Diphosphate (R00515), EC 3.6.1.65, 3.6.1.9
   CTP + H2O → Diphosphate + CMP  (system)
   Genes: XP_012046649

8. GTP + H2O => GMP + Diphosphate (R00426), EC 3.6.1.9
   GTP + H2O → Diphosphate + GMP  (system)
   Genes: XP_012046649

9. ATP + H2O => AMP + Diphosphate (R00087), EC 3.6.1.9, 3.6.1.8
   ATP + H2O → Diphosphate + AMP  (system)
   Genes: XP_012046649